One subsystem of Path2Models BMID000000142596, a genome-scale metabolic model of Haemophilus influenzae (strain R2866): 67 reactions and 41 genes.
The model assigns no subsystems; reactions are grouped by the KEGG pathway of their KEGG reaction, so a group may be only a fragment of its pathway. Arrows are two-way because the pipeline did not curate directions.

reaction | equation | compartment | EC | gene rule | PMID
ATP:UMP phosphotransferase | UDP + ADP <-> ATP + UMP(2-) | intracellular | 2.7.4.14, 2.7.4.22, 2.7.4.25, 2.7.4.4 | R2866_1337 or R2866_0808 | -
UMP:diphosphate phospho-alpha-D-ribosyltransferase | uracil + 5-phosphoribosyl diphosphate <-> diphosphate(3-) + UMP(2-) | intracellular | 2.4.2.9 | R2866_0114 or R2866_0817 | -
Orotidine-5'-phosphate:diphosphate phospho-alpha-D-ribosyl-transferase | orotate + 5-phosphoribosyl diphosphate <-> diphosphate(3-) + orotidine 5'-phosphate(3-) | intracellular | 2.4.2.10 | R2866_0311 | -
orotidine-5'-phosphate carboxy-lyase (UMP-forming) | H(+) + orotidine 5'-phosphate(3-) <-> CO(2) + UMP(2-) | intracellular | 4.1.1.23 | R2866_0813 | -
ATP:uridine 5'-phosphotransferase | H(+) + ADP + UMP(2-) <-> uridine + ATP | intracellular | 2.7.1.48 | R2866_0458 | -
UTP:uridine 5'-phosphotransferase | 2 H(+) + UDP + UMP(2-) <-> UTP (3-) + uridine | intracellular | 2.7.1.48 | R2866_0458 | -
GTP:uridine 5'-phosphotransferase | H(+) + uridine + GTP <-> H(+) + GDP(2-) + UMP(2-) | intracellular | 2.7.1.48 | R2866_0458 | -
GTP:cytidine 5'-phosphotransferase | H(+) + cytidine + GTP <-> H(+) + GDP(2-) + CMP | intracellular | 2.7.1.-, 2.7.1.48 | R2866_0458 | -
ITP:uridine 5'-phosphotransferase | 2 H(+) + UMP(2-) + IDP <-> uridine + ITP(3-) | intracellular | 2.7.1.48 | R2866_0458 | -
ITP:cytidine 5'-phosphotransferase | 2 H(+) + CMP + IDP <-> cytidine + ITP(3-) | intracellular | 2.7.1.48 | R2866_0458 | -
ATP:cytidine 5'-phosphotransferase | H(+) + CMP + ADP <-> ATP + cytidine | intracellular | 2.7.1.-, 2.7.1.48, 2.7.1.76 | R2866_0458 | -
UTP:cytidine 5'-phosphotransferase | 2 H(+) + UDP + CMP <-> UTP (3-) + cytidine | intracellular | 2.7.1.48 | R2866_0458 | -
dATP:cytidine 5'-phosphotransferase | H(+) + CMP + dADP <-> dATP + cytidine | intracellular | 2.7.1.48 | R2866_0458 | -
dGTP:cytidine 5'-phosphotransferase | 2 H(+) + CMP + dGDP <-> cytidine + dGTP(3-) | intracellular | 2.7.1.48 | R2866_0458 | -
dTTP:cytidine 5'-phosphotransferase | 2 H(+) + dTDP + CMP <-> cytidine + dTTP(3-) | intracellular | 2.7.1.48 | R2866_0458 | -
dCTP:cytidine 5'-phosphotransferase | 2 H(+) + CMP + dCDP <-> cytidine + dCTP(3-) | intracellular | 2.7.1.48 | R2866_0458 | -
dUTP:cytidine 5'-phosphotransferase | 2 H(+) + CMP + dUDP <-> cytidine + dUTP(3-) | intracellular | 2.7.1.48 | R2866_0458 | -
Cytidine-5'-monophosphate phosphohydrolase | H2O + CMP <-> cytidine + phosphate | intracellular | 3.1.3.1, 3.1.3.2, 3.1.3.5 | R2866_0382 or R2866_1773 | -
Cytidine aminohydrolase | H(+) + H2O + cytidine <-> NH4(+) + uridine | intracellular | 3.5.4.5 | R2866_1052 | -
CTP aminohydrolase | H(+) + H2O + CTP(3-) <-> UTP (3-) + NH4(+) | intracellular | 3.5.4.13 | R2866_0457 | -
UTP:ammonia ligase (ADP-forming) | 2 H(+) + CTP(3-) + ADP + phosphate <-> UTP (3-) + NH4(+) + ATP | intracellular | 6.3.4.2 | R2866_1324 | -
dCTP aminohydrolase | H(+) + H2O + dCTP(3-) <-> NH4(+) + dUTP(3-) | intracellular | 3.5.4.13, 3.5.4.14 | R2866_0457 | -
dUTP:uridine 5'-phosphotransferase | 2 H(+) + dUDP + UMP(2-) <-> uridine + dUTP(3-) | intracellular | 2.7.1.48 | R2866_0458 | -
2'-Deoxyuridine 5'-triphosphate:oxydized-thioredoxin 2'-oxidoreductase | thioredoxin disulfide + H2O + dUTP(3-) <-> UTP (3-) + thioredoxin | intracellular | 1.17.4.2 | R2866_0629 | -
2'-Deoxyuridine 5'-diphosphate:oxidized-thioredoxin 2'-oxidoreductase | thioredoxin + UDP <-> thioredoxin disulfide + H2O + dUDP | intracellular | 1.17.4.1 | R2866_0794 or R2866_0795 | -
ATP:dUDP phosphotransferase | H(+) + ATP + dUDP <-> dUTP(3-) + ADP | intracellular | 2.7.4.6 | R2866_1506 | -
dUTP nucleotidohydrolase | H2O + dUTP(3-) <-> H(+) + diphosphate(3-) + dUMP | intracellular | 3.6.1.19, 3.6.1.23 | R2866_1427 or R2866_0325 | -
ATP:dUMP phosphotransferase | dUDP + ADP <-> dUMP + ATP | intracellular | 2.7.4.14, 2.7.4.22, 2.7.4.25, 2.7.4.4, 2.7.4.9, 2.7.4.- | R2866_0117 | -
ATP:deoxyuridine 5'-phosphotransferase | H(+) + dUMP + ADP <-> ATP + 2'-deoxyuridine | intracellular | 2.7.1.21, 2.7.1.76 | R2866_0049 | -
Deoxycytidine aminohydrolase | H(+) + H2O + 2'-deoxycytidine <-> NH4(+) + 2'-deoxyuridine | intracellular | 3.5.4.14, 3.5.4.5 | R2866_1052 | -
deoxyuridine:orthophosphate 2-deoxy-D-ribosyltransferase | 2'-deoxyuridine + phosphate <-> uracil + 2-deoxy-alpha-D-ribose 1-phosphate(2-) | intracellular | 2.4.2.1, 2.4.2.2, 2.4.2.23, 2.4.2.4 | R2866_0060 | -
Uridine:phosphate alpha-D-ribosyltransferase | uridine + phosphate <-> uracil + alpha-D-ribose 1-phosphate(2-) | intracellular | 2.4.2.2, 2.4.2.3 | R2866_0299 | -
5,10-Methylenetetrahydrofolate:dUMP C-methyltransferase | (6R)-5,10-methylenetetrahydrofolate + dUMP <-> dTMP + dihydrofolate(2-) | intracellular | 2.1.1.45 | R2866_1478 | -
ATP:dTMP phosphotransferase | dTDP + ADP <-> dTMP + ATP | intracellular | 2.7.4.12, 2.7.4.9 | R2866_0117 | -
Thymidylate 5'-phosphohydrolase | H2O + dTMP <-> thymidine + phosphate | intracellular | 3.1.3.35, 3.1.3.5 | R2866_0382 or R2866_1773 | -
ATP:thymidine 5'-phosphotransferase | H(+) + dTMP + ADP <-> ATP + thymidine | intracellular | 2.7.1.21 | R2866_0049 | -
UTP:RNA uridylyltransferase | diphosphate(3-) + A 3'-phosphopolynucleotide <-> UTP (3-) + A 3'-phosphopolynucleotide | intracellular | 2.7.7.48, 2.7.7.52, 2.7.7.6 | R2866_0063 or R2866_0064 or R2866_0706 or R2866_1591 | -
polyribonucleotide:phosphate uridylyltransferase | UDP + A 3'-phosphopolynucleotide <-> A 3'-phosphopolynucleotide + phosphate | intracellular | 2.7.7.8 | R2866_0353 | -
CTP:RNA cytidylyltransferase (DNA-directed) | A 3'-phosphopolynucleotide + CTP(3-) <-> diphosphate(3-) + A 3'-phosphopolynucleotide | intracellular | 2.7.7.48, 2.7.7.6 | R2866_0063 or R2866_0064 or R2866_0706 or R2866_1591 | -
polyribonucleotide:phosphate cytidylyltransferase | CDP + A 3'-phosphopolynucleotide <-> A 3'-phosphopolynucleotide + phosphate | intracellular | 2.7.7.8 | R2866_0353 | -
Deoxycytidine triphosphate:DNA deoxynucleotidyltransferase (DNA-directed) | diphosphate(3-) + DNA <-> dCTP(3-) + DNA | intracellular | 2.7.7.7 | R2866_0119 or R2866_0451 or R2866_0694 or R2866_0818 or R2866_1005 or R2866_1391 or R2866_1460 or R2866_1537 or R2866_1654 | -
dCTP:uridine 5'-phosphotransferase | 2 H(+) + dCDP + UMP(2-) <-> uridine + dCTP(3-) | intracellular | 2.7.1.48 | R2866_0458 | -
2'-Deoxyuridine 5'-triphosphate:oxydized-thioredoxin 2'-oxidoreductase | thioredoxin + CTP(3-) <-> thioredoxin disulfide + H2O + dCTP(3-) | intracellular | 1.17.4.2 | R2866_0629 | -
ATP:dCDP phosphotransferase | H(+) + ATP + dCDP <-> dCTP(3-) + ADP | intracellular | 2.7.4.6 | R2866_1506 | -
NADPH:oxidized-thioredoxin oxidoreductase | H(+) + thioredoxin disulfide + NADPH <-> thioredoxin + NADP(+) | intracellular | 1.6.4.5, 1.8.1.9 | R2866_1242 | -
2'-Deoxycytidine diphosphate:oxidized-thioredoxin 2'-oxidoreductase | thioredoxin + CDP <-> thioredoxin disulfide + H2O + dCDP | intracellular | 1.17.4.1 | R2866_0794 or R2866_0795 | -
ATP:dCMP phosphotransferase | dCDP + ADP <-> dCMP(2-) + ATP | intracellular | 2.7.4.14, 2.7.4.25, 2.7.4.- | R2866_0808 | -
2'-Deoxycytidine 5'-monophosphate phosphohydrolase | H2O + dCMP(2-) <-> 2'-deoxycytidine + phosphate | intracellular | 3.1.3.-, 3.1.3.5 | R2866_0382 or R2866_1773 | -
dCDP nucleotidohydrolase | H2O + dCDP <-> H(+) + dCMP(2-) + phosphate | intracellular | 3.6.1.12, 3.6.1.15, 3.6.1.19, 3.6.1.6, 3.6.1.9 | R2866_0808 | -
dATP:uridine 5'-phosphotransferase | H(+) + dADP + UMP(2-) <-> dATP + uridine | intracellular | 2.7.1.48 | R2866_0458 | -
dGTP:uridine 5'-phosphotransferase | 2 H(+) + dGDP + UMP(2-) <-> uridine + dGTP(3-) | intracellular | 2.7.1.48 | R2866_0458 | -
dTTP:uridine 5'-phosphotransferase | 2 H(+) + dTDP + UMP(2-) <-> uridine + dTTP(3-) | intracellular | 2.7.1.48 | R2866_0458 | -
deoxythymidine triphosphate:DNA deoxynucleotidyltransferase (DNA-directed) | diphosphate(3-) + DNA <-> dTTP(3-) + DNA | intracellular | 2.7.7.7 | R2866_0119 or R2866_0451 or R2866_0694 or R2866_0818 or R2866_1005 or R2866_1391 or R2866_1460 or R2866_1537 or R2866_1654 | -
ATP:dTDP phosphotransferase | H(+) + dTDP + ATP <-> dTTP(3-) + ADP | intracellular | 2.7.4.6 | R2866_1506 | -
Uridine 5'-monophosphate phosphohydrolase | H2O + UMP(2-) <-> uridine + phosphate | intracellular | 3.1.3.1, 3.1.3.2, 3.1.3.25, 3.1.3.31, 3.1.3.5, 3.1.4.16 | R2866_0382 or R2866_1773 | -
Uridine triphosphate pyrophosphohydrolase | H(+) + diphosphate(3-) + UMP(2-) <-> UTP (3-) + H2O | intracellular | 3.1.3.31, 3.1.4.1, 3.6.1.19, 3.6.1.23, 3.6.1.8, 3.6.1.9 | R2866_0113 or R2866_0325 | -
ATP:UDP phosphotransferase | H(+) + UDP + ATP <-> UTP (3-) + ADP | intracellular | 2.7.4.6 | R2866_1506 | -
UTP:L-glutamine amido-ligase (ADP-forming) | 2 H(+) + CTP(3-) + ADP + L-glutamate + phosphate <-> UTP (3-) + H2O + ATP + L-glutamine zwitterion | intracellular | 6.3.4.2 | R2866_1324 | -
CTP diphosphohydrolase (diphosphate-forming) | H2O + CTP(3-) <-> H(+) + diphosphate(3-) + CMP | intracellular | 3.6.1.-, 3.6.1.19, 3.6.1.8 | R2866_0113 | -
UDP-glucose glucophosphohydrolase | H2O + UDP-D-glucose(2-) <-> 2 H(+) + UMP(2-) + alpha-D-glucose 1-phosphate(2-) | intracellular | 3.6.1.45, 3.6.1.8, 3.6.1.9 | R2866_0113 | -
(S)-dihydroorotate:fumarate oxidoreductase | orotate + succinate(2-) <-> (S)-dihydroorotate + fumarate(2-) | intracellular | 1.3.98.1 | R2866_1001 | -
(S)-dihydroorotate:quinone oxidoreductase | orotate + a quinol <-> a quinone + (S)-dihydroorotate | intracellular | 1.3.5.2 | R2866_1001 | -
(S)-dihydroorotate:NAD+ oxidoreductase | H(+) + NADH(2-) + orotate <-> (S)-dihydroorotate + NAD(+) | intracellular | 1.3.1.14, 1.3.3.2, 1.3.99.11 | R2866_1001 | -
ATP:CDP phosphotransferase | H(+) + CDP + ATP <-> CTP(3-) + ADP | intracellular | 2.7.4.3, 2.7.4.6 | R2866_1506 | -
ATP:CMP phosphotransferase | CDP + ADP <-> ATP + CMP | intracellular | 2.7.4.14, 2.7.4.25, 2.7.4.3 | R2866_0808 | -
2',3'-Cyclic UMP 3'-nucleotidohydrolase | H2O + 2',3'-cyclic UMP <-> H(+) + 3'-UMP | intracellular | 3.1.4.16 | R2866_1886 | -
2',3'-Cyclic CMP 3'-nucleotidohydrolase | H2O + 2',3'-cyclic CMP <-> H(+) + 3'-CMP | intracellular | 3.1.4.16 | R2866_1886 | -

Genes: R2866_0794, R2866_0795, R2866_1337, R2866_0808, R2866_1001, R2866_0311, R2866_0353, R2866_0063, R2866_0064, R2866_0706, R2866_1591, R2866_1506, R2866_0457, R2866_1324, R2866_0114, R2866_0817, R2866_0458, R2866_0382, R2866_1773, R2866_0299, R2866_1052, R2866_1242, R2866_0629, R2866_0119, R2866_0451, R2866_0694, R2866_0818, R2866_1005, R2866_1391, R2866_1460, R2866_1537, R2866_1654, R2866_1427, R2866_0325, R2866_0117, R2866_0049, R2866_0060, R2866_1478, R2866_0813, R2866_0113, R2866_1886

Subsystem: Pyrimidine metabolism